Cardiolipin Biosynthesis CL(i-13:0/i-13:0/a-13:0/i-12:0)[rac] (SMP0496275)

Organism: Mus musculus
Category: Metabolite Pathway / Metabolic

Summary:
Cardiolipin (CL) is an important component of the inner mitochondrial membrane where it constitutes about 20% of the total lipid composition. It is essential for the optimal function of numerous enzymes that are involved in mitochondrial energy metabolism (Wikipedia). Cardiolipin biosynthesis occurs mainly in the mitochondria, but there also exists an alternative synthesis route for CDP-diacylglycerol that takes place in the endoplasmic reticulum. This second route may supplement this pathway. All membrane-localized enzymes are coloured dark green in the image. First, dihydroxyacetone phosphate (or glycerone phosphate) from glycolysis is used by the cytosolic enzyme glycerol-3-phosphate dehydrogenase [NAD(+)] to synthesize sn-glycerol 3-phosphate. Second, the mitochondrial outer membrane enzyme glycerol-3-phosphate acyltransferase esterifies an acyl-group to the sn-1 position of sn-glycerol 3-phosphate to form 1-acyl-sn-glycerol 3-phosphate (lysophosphatidic acid or LPA). Third, the enzyme 1-acyl-sn-glycerol-3-phosphate acyltransferase converts LPA into phosphatidic acid (PA or 1,2-diacyl-sn-glycerol 3-phosphate) by esterifying an acyl-group to the sn-2 position of the glycerol backbone. PA is then transferred to the inner mitochondrial membrane to continue cardiolipin synthesis. Fourth, magnesium-dependent phosphatidate cytidylyltransferase catalyzes the conversion of PA into CDP-diacylglycerol. Fifth, CDP-diacylglycerol--glycerol-3-phosphate 3-phosphatidyltransferase synthesizes phosphatidylglycerophosphate (PGP). Sixth, phosphatidylglycerophosphatase and protein-tyrosine phosphatase dephosphorylates PGP to form phosphatidylglycerol (PG). Last, cardiolipin synthase catalyzes the synthesis of cardiolipin by transferring a phosphatidyl group from a second CDP-diacylglycerol to PG. It requires a divalent metal cation cofactor.

Proteins:
Glycerol-3-phosphate dehydrogenase [NAD(+)], cytoplasmic (Gpd1, P13707); Glycerol-3-phosphate dehydrogenase [NAD(+)], cytoplasmic (Gpd1, Q5DTS5); 1-Acyl-sn-glycerol-3-phosphate acyltransferase epsilon (Agpat5, Q9D1E8); 1-acyl-sn-glycerol-3-phosphate acyltransferase epsilon (Agpat5, Q8CGN6); Phosphatidate cytidylyltransferase 2 (Cds2, Q99L43); Phosphatidate cytidylyltransferase 2 (Cds2, Q6NSU1); CDP-diacylglycerol--glycerol-3-phosphate 3-phosphatidyltransferase, mitochondrial (Pgs1, Q8BHF7); CDP-diacylglycerol--glycerol-3-phosphate 3-phosphatidyltransferase, mitochondrial (Pgs1, Q8R4R7); Phosphatidylglycerophosphatase and protein-tyrosine phosphatase 1 (Ptpmt1, Q66GT5); Phosphatidylglycerophosphatase and protein-tyrosine phosphatase 1 (Ptpmt1, Q9D622); Glycerol-3-phosphate acyltransferase; Cardiolipin synthase

Genes in the diagram:
Gpam, Crls1

Metabolites:
CDP-DG(a-13:0/i-12:0); CDP-DG(i-13:0/i-13:0); Coenzyme A; Cytidine monophosphate; Cytidine triphosphate; Dihydroxyacetone phosphate; Glycerol 3-phosphate; Hydrogen Ion; Isotridecanoyl-CoA; LysoPA(i-13:0/0:0); NAD; NADH; PA(i-13:0/i-13:0); PG(16:0/16:0); PGP(i-13:0/i-13:0); Phosphate; Pyrophosphate; Water

Reactions among these elements:
1. Dihydroxyacetone phosphate + NADH => Glycerol 3-phosphate + NAD; catalysed by Glycerol-3-phosphate dehydrogenase [NAD(+)], cytoplasmic (Gpd1)
2. Isotridecanoyl-CoA + Glycerol 3-phosphate => Coenzyme A + LysoPA(i-13:0/0:0); catalysed by Glycerol-3-phosphate acyltransferase
3. LysoPA(i-13:0/0:0) + Isotridecanoyl-CoA => PA(i-13:0/i-13:0) + Coenzyme A; catalysed by 1-Acyl-sn-glycerol-3-phosphate acyltransferase epsilon
4. Cytidine triphosphate + PA(i-13:0/i-13:0) => Pyrophosphate + CDP-DG(i-13:0/i-13:0); catalysed by Phosphatidate cytidylyltransferase 2
5. CDP-DG(i-13:0/i-13:0) + Glycerol 3-phosphate => PGP(i-13:0/i-13:0) + Cytidine monophosphate; catalysed by CDP-diacylglycerol--glycerol-3-phosphate 3-phosphatidyltransferase, mitochondrial

References:
PMID 3027100, PMID 3755721, PMID 3015943, PMID 1721057, PMID 16682971, PMID 16141072